One subsystem of Model Exported from COBRA Toolbox (Porthmeus/MeMoMe), a genome-scale metabolic model of an organism or community that the file does not name: 7 reactions.

- Glycerol-3-phosphate + Dodecanoyl-ACP => ACP + 1-dodecanoyl-sn-glycerol 3-phosphate in the cytosol. glycerol-3-phosphate acyltransferase (C12:0) (EC 2.3.1.15), no gene assigned.
- Glycerol-3-phosphate + Myristoyl-ACP => ACP + 1-tetradecanoyl-sn-glycerol 3-phosphate in the cytosol. glycerol-3-phosphate acyltransferase (C14:0) (EC 2.3.1.15), no gene assigned.
- Glycerol-3-phosphate + Tetradecenoyl-ACP => ACP + 1-tetradec-7-enoyl-sn-glycerol 3-phosphate in the cytosol. glycerol-3-phosphate acyltransferase (C14:1) (EC 2.3.1.15), no gene assigned.
- Glycerol-3-phosphate + Palmitoyl-ACP => ACP + 1-hexadecanoyl-sn-glycerol 3-phosphate in the cytosol. glycerol-3-phosphate acyltransferase (C16:0) (EC 2.3.1.15), no gene assigned.
- Glycerol-3-phosphate + Octadecanoyl-ACP => ACP + 1-octadecanoyl-sn-glycerol 3-phosphate in the cytosol. glycerol-3-phosphate acyltransferase (C18:0) (EC 2.3.1.15), no gene assigned.
- Glycerol-3-phosphate + Octadecenoyl-ACP => ACP + 1-octadec-11-enoyl-sn-glycerol 3-phosphate in the cytosol. glycerol-3-phosphate acyltransferase (C18:1) (EC 2.3.1.15), no gene assigned.
- Glycerol-3-phosphate + Hexadecenoyl-ACP => ACP + 1-hexadec-9-enoyl-sn-glycerol 3-phosphate in the cytosol. glycerol-3-phosphate acyltransferase (C16:1) (EC 2.3.1.15), no gene assigned.

Subsystem: (80) diacylglycerol and triacylglycerol biosynthesis